One subsystem of Path2Models BMID000000142308, a genome-scale metabolic model of Streptococcus pneumoniae serotype 14 (strain INV200): 14 reactions and 12 genes.
The model assigns no subsystems; reactions are grouped by the KEGG pathway of their KEGG reaction, so a group may be only a fragment of its pathway. Arrows are two-way because the pipeline did not curate directions.

- ATP + L-aspartate(1-) ⇌ 4-phosphonato-L-aspartic acid(2-) + ADP in the intracellular. ATP:L-aspartate 4-phosphotransferase (EC 2.7.2.4), encoded by SPNINV200_03750.
- H(+) + 4-phosphonato-L-aspartic acid(2-) + NADPH ⇌ L-aspartate 4-semialdehyde + NADP(+) + phosphate in the intracellular. L-Aspartate-4-semialdehyde:NADP+ oxidoreductase (phosphorylating) (EC 1.2.1.11), encoded by SPNINV200_09340.
- H(+) + NADH(2-) + L-aspartate 4-semialdehyde ⇌ L-homoserine zwitterion + NAD(+) in the intracellular. L-Homoserine:NAD+ oxidoreductase (EC 1.1.1.3), encoded by SPNINV200_12070.
- H(+) + L-aspartate 4-semialdehyde + NADPH ⇌ L-homoserine zwitterion + NADP(+) in the intracellular. L-homoserine:NADP+ oxidoreductase (EC 1.1.1.3), encoded by SPNINV200_12070.
- H(+) + NADPH + (S)-2,3-dihydrodipicolinate ⇌ (S)-2,3,4,5-tetrahydrodipicolinate(2-) + NADP(+) in the intracellular. 2,3,4,5-Tetrahydrodipicolinate:NADP+ oxidoreductase (EC 1.3.1.26), encoded by SPNINV200_13940.
- H(+) + NADH(2-) + (S)-2,3-dihydrodipicolinate ⇌ (S)-2,3,4,5-tetrahydrodipicolinate(2-) + NAD(+) in the intracellular. 2,3,4,5-Tetrahydrodipicolinate:NAD+ oxidoreductase (EC 1.3.1.26), encoded by SPNINV200_13940.
- H2O + (S)-2,3,4,5-tetrahydrodipicolinate(2-) + succinyl-CoA(5-) ⇌ CoA + L-2-succinylamino-6-oxoheptanedioate(3-) in the intracellular. Succinyl-CoA:2,3,4,5-tetrahydropyridine-2,6-dicarboxylate N-succinyltransferase (EC 2.3.1.117), encoded by SPNINV200_19080.
- pyruvate + L-aspartate 4-semialdehyde ⇌ H(+) + H2O + (4S)-4-hydroxy-2,3,4,5-tetrahydro-(2S)-dipicolinate in the intracellular. L-aspartate-4-semialdehyde hydro-lyase [adding pyruvate and cyclizing; (2S,4S)-4-hydroxy-2,3,4,5-tetrahydrodipicolinate-forming] (EC 4.3.3.-, 4.3.3.7), encoded by SPNINV200_09350.
- H(+) + UDP-N-acetylmuramoyl-L-alanyl-D-glutamyl-6-carboxy-L-lysyl-D-alanyl-D-alanine + ADP + phosphate ⇌ UDP-N-acetylmuramoyl-L-alanyl-D-gamma-glutamyl-meso-2,6-diaminoheptanedioate(4-) + ATP + D-alanyl-D-alanine in the intracellular. UDP-N-acetylmuramoyl-L-alanyl-D-glutamyl-meso-2,6-diaminoheptanedioate:D-alanyl-D-alanine ligase(ADP-forming) (EC 6.3.2.10, 6.3.2.15), encoded by SPNINV200_14930.
- H(+) + UDP-N-acetylmuramoyl-L-alanyl-D-gamma-glutamyl-meso-2,6-diaminoheptanedioate(4-) + ADP + phosphate ⇌ ATP + meso-2,6-diaminopimelic acid dizwitterion + UDP-N-acetylmuramoyl-L-alanyl-D-glutamate(4-) in the intracellular. UDP-N-acetylmuramoyl-L-alanyl-D-glutamate:(L)-meso-2,6-diaminoheptanedioate gamma-ligase (ADP-forming) (EC 6.3.2.13), encoded by SPNINV200_14220.
- H(+) + meso-2,6-diaminopimelic acid dizwitterion ⇌ CO(2) + L-lysinium(1+) in the intracellular. meso-2,6-diaminoheptanedioate carboxy-lyase (L-lysine-forming) (EC 4.1.1.20), encoded by SPNINV200_17880.
- (S)-2-acetamido-6-oxopimelate(2-) + L-glutamate ⇌ N-acetyl-LL-2,6-diaminopimelate(1-) + 2-oxoglutarate in the intracellular. R04467 (EC 2.6.1.-), encoded by SPNINV200_00350.
- acetate + (2S,6S)-2,6-diaminopimelic acid dizwitterion ⇌ N-acetyl-LL-2,6-diaminopimelate(1-) + H2O in the intracellular. N6-Acetyl-LL-2,6-diaminoheptanedioate amidohydrolase (EC 3.5.1.47), encoded by SPNINV200_19070.
- succinate(2-) + (2S,6S)-2,6-diaminopimelic acid dizwitterion ⇌ N-(3-carboxylatopropionyl)-LL-2,6-diaminopimelate(2-) + H2O in the intracellular. N-Succinyl-LL-2,6-diaminoheptanedioate amidohydrolase (EC 3.5.1.18), encoded by SPNINV200_01520.

Subsystem: Lysine biosynthesis